One subsystem of AGORA2 Prevotella baroniae DSM 16972 JCM 13447, a genome-scale metabolic model of Prevotella baroniae DSM 16972 JCM 13447, version 2.01: 3 reactions and 5 genes.
Reactions are grouped by the subsystem they have in other AGORA2 strains.

1. prephenate dehydrogenase, EC 1.3.1.12
   Nicotinamide adenine dinucleotide + Prephenate -> 3-(4-hydroxyphenyl)pyruvate + Carbon dioxide + Nicotinamide adenine dinucleotide - reduced  (cytoplasm)
   Genes: K334_RS0108665
   MetaNetX MNXR4402

2. Tyrosine Transaminase, EC 2.6.1.1, 2.6.1.5, 2.6.1.57, 2.6.1.9
   2-Oxoglutarate + L-tyrosine <-> 3-(4-hydroxyphenyl)pyruvate + L-glutamate  (cytoplasm)
   Genes: K334_RS0105430 or K334_RS0108655 or K334_RS0109160 or K334_RS0108655 or (K334_RS0103175 and unknown gene)
   KEGG R00734; MetaNetX MNXR105000

3. PrephenateNADP+ oxidoreductase(decarboxylating), EC 1.3.1.13
   Nicotinamide adenine dinucleotide phosphate + Prephenate -> 3-(4-hydroxyphenyl)pyruvate + Carbon dioxide + Nicotinamide adenine dinucleotide phosphate - reduced  (cytoplasm)
   Genes: K334_RS0108665
   MetaNetX MNXR4403

Subsystem: Tyrosine metabolism